Pyruvate to Cytochrome bd Terminal Oxidase Electron Transfer (SMP0501876)

Organism: Brevundimonas diminuta 470-4
Category: Metabolite Pathway / Metabolic
Propagated by homology from SMP0122251

Summary
The reaction of pyruvate to cytochrome bd terminal oxidase electron transfer starts with 2 pyruvate and 2 water molecules reacting in a pyruvate oxidase resulting in the release of 4 electrons into the inner membrane, and releasing 2 carbon dioxide molecules , 2 acetate and 4 hydrogen ion into the cytosol. 2 ubiquinone,4 hydrogen ion and 4 electron ion react resulting in the release of 2 ubiquinol . The 2 ubiquinol in turn release 4 hydrogen ions into the periplasmic space through a cytochrome bd-I terminal oxidase and releasing 4 electrons through the enzyme. Oxygen and 4 hydrogen ion reacts with the 4 electrons resulting in 2 water molecules.